Cardiolipin Biosynthesis CL(15:0/18:0/i-21:0/24:0) (SMP0662408)

Organism: Rattus norvegicus
Category: Metabolite Pathway / Metabolic
Propagated by homology from SMP0221892

Summary:
Cardiolipin (CL) is an important component of the inner mitochondrial membrane where it constitutes about 20% of the total lipid composition. It is essential for the optimal function of numerous enzymes that are involved in mitochondrial energy metabolism (Wikipedia). Cardiolipin biosynthesis occurs mainly in the mitochondria, but there also exists an alternative synthesis route for CDP-diacylglycerol that takes place in the endoplasmic reticulum. This second route may supplement this pathway. All membrane-localized enzymes are coloured dark green in the image. First, dihydroxyacetone phosphate (or glycerone phosphate) from glycolysis is used by the cytosolic enzyme glycerol-3-phosphate dehydrogenase [NAD(+)] to synthesize sn-glycerol 3-phosphate. Second, the mitochondrial outer membrane enzyme glycerol-3-phosphate acyltransferase esterifies an acyl-group to the sn-1 position of sn-glycerol 3-phosphate to form 1-acyl-sn-glycerol 3-phosphate (lysophosphatidic acid or LPA). Third, the enzyme 1-acyl-sn-glycerol-3-phosphate acyltransferase converts LPA into phosphatidic acid (PA or 1,2-diacyl-sn-glycerol 3-phosphate) by esterifying an acyl-group to the sn-2 position of the glycerol backbone. PA is then transferred to the inner mitochondrial membrane to continue cardiolipin synthesis. Fourth, magnesium-dependent phosphatidate cytidylyltransferase catalyzes the conversion of PA into CDP-diacylglycerol. Fifth, CDP-diacylglycerol--glycerol-3-phosphate 3-phosphatidyltransferase synthesizes phosphatidylglycerophosphate (PGP). Sixth, phosphatidylglycerophosphatase and protein-tyrosine phosphatase dephosphorylates PGP to form phosphatidylglycerol (PG). Last, cardiolipin synthase catalyzes the synthesis of cardiolipin by transferring a phosphatidyl group from a second CDP-diacylglycerol to PG. It requires a divalent metal cation cofactor.

References:
PMID 15057822, PMID 22673903, PMID 15489334, PMID 15632090